# Fatty acid metabolism - Nonlabens sp. MIC269
KEGG pathway nom01212
Organism: Nonlabens sp. MIC269 (Prokaryotes > Bacteria > Bacteroidota > Nonlabens)
Genes are placed on KEGG's reference pathway by orthology. The organism may not use every step.
Class: Pathway map

## Fatty acid biosynthesis, elongation (module M00083, complete in this genome)
1. Acetyl-[acyl-carrier protein] + Malonyl-[acyl-carrier protein] => Acetoacetyl-[acp]. Acetyl-[acyl-carrier protein] + Malonyl-[acyl-carrier protein] <=> Acetoacetyl-[acp] + CO2 + Acyl-carrier protein (R04355, EC 2.3.1.179, 2.3.1.41). Catalysed by 3-oxoacyl-[acyl-carrier-protein] synthase I: AAT17_00985; 3-oxoacyl-[acyl-carrier-protein] synthase II: AAT17_06705.
2. Acetoacetyl-[acp] => (3R)-3-Hydroxybutanoyl-[acyl-carrier protein]. (3R)-3-Hydroxybutanoyl-[acyl-carrier protein] + NADP+ <=> Acetoacetyl-[acp] + NADPH + H+ (R04533, EC 1.1.1.100). Catalysed by 3-oxoacyl-[acyl-carrier protein] reductase: AAT17_00130, AAT17_02795, AAT17_09485.
3. (3R)-3-Hydroxybutanoyl-[acyl-carrier protein] => But-2-enoyl-[acyl-carrier protein]. (3R)-3-Hydroxybutanoyl-[acyl-carrier protein] <=> But-2-enoyl-[acyl-carrier protein] + H2O (R04428, EC 4.2.1.59). Catalysed by 3-hydroxyacyl-[acyl-carrier-protein] dehydratase: AAT17_00995; UDP-3-O-[3-hydroxymyristoyl] N-acetylglucosamine deacetylase / 3-hydroxyacyl-[acyl-carrier-protein] dehydratase: AAT17_00100.
4. But-2-enoyl-[acyl-carrier protein] => Butyryl-[acp]. Butyryl-[acp] + NAD+ <=> But-2-enoyl-[acyl-carrier protein] + NADH + H+ (R04429, EC 1.3.1.9). Catalysed by enoyl-[acyl-carrier protein] reductase I: AAT17_11800; enoyl-[acyl-carrier protein] reductase II: AAT17_12055. Alternatively: Butyryl-[acp] + NADP+ <=> But-2-enoyl-[acyl-carrier protein] + NADPH + H+ (R04430, EC 1.3.1.10, 1.3.1.104). Catalysed by enoyl-[acyl-carrier protein] reductase I: AAT17_11800; enoyl-[acyl-carrier protein] reductase III: AAT17_01000.
5. Butyryl-[acp] + Malonyl-[acyl-carrier protein] => 3-Oxohexanoyl-[acp]. Butyryl-[acp] + Malonyl-[acyl-carrier protein] <=> 3-Oxohexanoyl-[acp] + CO2 + Acyl-carrier protein (R04952, EC 2.3.1.179, 2.3.1.41). Catalysed by 3-oxoacyl-[acyl-carrier-protein] synthase I: AAT17_00985; 3-oxoacyl-[acyl-carrier-protein] synthase II: AAT17_06705.
6. 3-Oxohexanoyl-[acp] => (3R)-3-Hydroxyhexanoyl-[acyl-carrier protein]. (3R)-3-Hydroxyhexanoyl-[acyl-carrier protein] + NADP+ <=> 3-Oxohexanoyl-[acp] + NADPH + H+ (R04953, EC 1.1.1.100). Catalysed by 3-oxoacyl-[acyl-carrier protein] reductase: AAT17_00130, AAT17_02795, AAT17_09485.
7. (3R)-3-Hydroxyhexanoyl-[acyl-carrier protein] => trans-Hex-2-enoyl-[acp]. (3R)-3-Hydroxyhexanoyl-[acyl-carrier protein] <=> trans-Hex-2-enoyl-[acp] + H2O (R04954, EC 4.2.1.59). Catalysed by 3-hydroxyacyl-[acyl-carrier-protein] dehydratase: AAT17_00995; UDP-3-O-[3-hydroxymyristoyl] N-acetylglucosamine deacetylase / 3-hydroxyacyl-[acyl-carrier-protein] dehydratase: AAT17_00100.
8. trans-Hex-2-enoyl-[acp] => Hexanoyl-[acp]. Hexanoyl-[acp] + NAD+ <=> trans-Hex-2-enoyl-[acp] + NADH + H+ (R04955, EC 1.3.1.9). Catalysed by enoyl-[acyl-carrier protein] reductase I: AAT17_11800; enoyl-[acyl-carrier protein] reductase II: AAT17_12055. Alternatively: Hexanoyl-[acp] + NADP+ <=> trans-Hex-2-enoyl-[acp] + NADPH + H+ (R04956, EC 1.3.1.10, 1.3.1.104). Catalysed by enoyl-[acyl-carrier protein] reductase I: AAT17_11800; enoyl-[acyl-carrier protein] reductase III: AAT17_01000.
9. Hexanoyl-[acp] + Malonyl-[acyl-carrier protein] => 3-Oxooctanoyl-[acp]. Hexanoyl-[acp] + Malonyl-[acyl-carrier protein] <=> 3-Oxooctanoyl-[acp] + CO2 + Acyl-carrier protein (R04957, EC 2.3.1.179, 2.3.1.41). Catalysed by 3-oxoacyl-[acyl-carrier-protein] synthase I: AAT17_00985; 3-oxoacyl-[acyl-carrier-protein] synthase II: AAT17_06705.
10. 3-Oxooctanoyl-[acp] => (3R)-3-Hydroxyoctanoyl-[acyl-carrier protein]. (3R)-3-Hydroxyoctanoyl-[acyl-carrier protein] + NADP+ <=> 3-Oxooctanoyl-[acp] + NADPH + H+ (R04536, EC 1.1.1.100). Catalysed by 3-oxoacyl-[acyl-carrier protein] reductase: AAT17_00130, AAT17_02795, AAT17_09485.
11. (3R)-3-Hydroxyoctanoyl-[acyl-carrier protein] => trans-Oct-2-enoyl-[acp]. (3R)-3-Hydroxyoctanoyl-[acyl-carrier protein] <=> trans-Oct-2-enoyl-[acp] + H2O (R04537, EC 4.2.1.59). Catalysed by 3-hydroxyacyl-[acyl-carrier-protein] dehydratase: AAT17_00995; UDP-3-O-[3-hydroxymyristoyl] N-acetylglucosamine deacetylase / 3-hydroxyacyl-[acyl-carrier-protein] dehydratase: AAT17_00100.
12. trans-Oct-2-enoyl-[acp] => Octanoyl-[acp]. Octanoyl-[acp] + NAD+ <=> trans-Oct-2-enoyl-[acp] + NADH + H+ (R04958, EC 1.3.1.9). Catalysed by enoyl-[acyl-carrier protein] reductase I: AAT17_11800; enoyl-[acyl-carrier protein] reductase II: AAT17_12055. Alternatively: Octanoyl-[acp] + NADP+ <=> trans-Oct-2-enoyl-[acp] + NADPH + H+ (R04959, EC 1.3.1.10, 1.3.1.104). Catalysed by enoyl-[acyl-carrier protein] reductase I: AAT17_11800; enoyl-[acyl-carrier protein] reductase III: AAT17_01000.
13. Octanoyl-[acp] + Malonyl-[acyl-carrier protein] => 3-Oxodecanoyl-[acp]. Octanoyl-[acp] + Malonyl-[acyl-carrier protein] <=> 3-Oxodecanoyl-[acp] + CO2 + Acyl-carrier protein (R04960, EC 2.3.1.179, 2.3.1.41). Catalysed by 3-oxoacyl-[acyl-carrier-protein] synthase I: AAT17_00985; 3-oxoacyl-[acyl-carrier-protein] synthase II: AAT17_06705.
14. 3-Oxodecanoyl-[acp] => (3R)-3-Hydroxydecanoyl-[acyl-carrier protein]. (3R)-3-Hydroxydecanoyl-[acyl-carrier protein] + NADP+ <=> 3-Oxodecanoyl-[acp] + NADPH (R04534, EC 1.1.1.100). Catalysed by 3-oxoacyl-[acyl-carrier protein] reductase: AAT17_00130, AAT17_02795, AAT17_09485.
15. (3R)-3-Hydroxydecanoyl-[acyl-carrier protein] => trans-Dec-2-enoyl-[acp]. (3R)-3-Hydroxydecanoyl-[acyl-carrier protein] <=> trans-Dec-2-enoyl-[acp] + H2O (R04535, EC 4.2.1.59). Catalysed by 3-hydroxyacyl-[acyl-carrier-protein] dehydratase: AAT17_00995; UDP-3-O-[3-hydroxymyristoyl] N-acetylglucosamine deacetylase / 3-hydroxyacyl-[acyl-carrier-protein] dehydratase: AAT17_00100.
16. trans-Dec-2-enoyl-[acp] => Decanoyl-[acp]. Decanoyl-[acp] + NAD+ <=> trans-Dec-2-enoyl-[acp] + NADH + H+ (R04961, EC 1.3.1.9). Catalysed by enoyl-[acyl-carrier protein] reductase I: AAT17_11800; enoyl-[acyl-carrier protein] reductase II: AAT17_12055. Alternatively: Decanoyl-[acp] + NADP+ <=> trans-Dec-2-enoyl-[acp] + NADPH + H+ (R04962, EC 1.3.1.10, 1.3.1.104). Catalysed by enoyl-[acyl-carrier protein] reductase I: AAT17_11800; enoyl-[acyl-carrier protein] reductase III: AAT17_01000.
17. Decanoyl-[acp] + Malonyl-[acyl-carrier protein] => 3-Oxododecanoyl-[acp]. Decanoyl-[acp] + Malonyl-[acyl-carrier protein] <=> 3-Oxododecanoyl-[acp] + CO2 + Acyl-carrier protein (R04963, EC 2.3.1.179, 2.3.1.41). Catalysed by 3-oxoacyl-[acyl-carrier-protein] synthase I: AAT17_00985; 3-oxoacyl-[acyl-carrier-protein] synthase II: AAT17_06705.
18. 3-Oxododecanoyl-[acp] => (3R)-3-Hydroxydodecanoyl-[acyl-carrier protein]. (3R)-3-Hydroxydodecanoyl-[acyl-carrier protein] + NADP+ <=> 3-Oxododecanoyl-[acp] + NADPH + H+ (R04964, EC 1.1.1.100). Catalysed by 3-oxoacyl-[acyl-carrier protein] reductase: AAT17_00130, AAT17_02795, AAT17_09485.
19. (3R)-3-Hydroxydodecanoyl-[acyl-carrier protein] => trans-Dodec-2-enoyl-[acp]. (3R)-3-Hydroxydodecanoyl-[acyl-carrier protein] <=> trans-Dodec-2-enoyl-[acp] + H2O (R04965, EC 4.2.1.59). Catalysed by 3-hydroxyacyl-[acyl-carrier-protein] dehydratase: AAT17_00995; UDP-3-O-[3-hydroxymyristoyl] N-acetylglucosamine deacetylase / 3-hydroxyacyl-[acyl-carrier-protein] dehydratase: AAT17_00100.
20. trans-Dodec-2-enoyl-[acp] => Dodecanoyl-[acyl-carrier protein]. Dodecanoyl-[acyl-carrier protein] + NAD+ <=> trans-Dodec-2-enoyl-[acp] + NADH + H+ (R04724, EC 1.3.1.9). Catalysed by enoyl-[acyl-carrier protein] reductase I: AAT17_11800; enoyl-[acyl-carrier protein] reductase II: AAT17_12055. Alternatively: Dodecanoyl-[acyl-carrier protein] + NADP+ <=> trans-Dodec-2-enoyl-[acp] + NADPH + H+ (R04725, EC 1.3.1.10, 1.3.1.104). Catalysed by enoyl-[acyl-carrier protein] reductase I: AAT17_11800; enoyl-[acyl-carrier protein] reductase III: AAT17_01000.
21. Dodecanoyl-[acyl-carrier protein] + Malonyl-[acyl-carrier protein] => 3-Oxotetradecanoyl-[acp]. Dodecanoyl-[acyl-carrier protein] + Malonyl-[acyl-carrier protein] <=> 3-Oxotetradecanoyl-[acp] + CO2 + Acyl-carrier protein (R04726, EC 2.3.1.179, 2.3.1.41). Catalysed by 3-oxoacyl-[acyl-carrier-protein] synthase I: AAT17_00985; 3-oxoacyl-[acyl-carrier-protein] synthase II: AAT17_06705.
22. 3-Oxotetradecanoyl-[acp] => (3R)-3-Hydroxytetradecanoyl-[acyl-carrier protein]. (3R)-3-Hydroxytetradecanoyl-[acyl-carrier protein] + NADP+ <=> 3-Oxotetradecanoyl-[acp] + NADPH + H+ (R04566, EC 1.1.1.100). Catalysed by 3-oxoacyl-[acyl-carrier protein] reductase: AAT17_00130, AAT17_02795, AAT17_09485.
23. (3R)-3-Hydroxytetradecanoyl-[acyl-carrier protein] => trans-Tetradec-2-enoyl-[acp]. (3R)-3-Hydroxytetradecanoyl-[acyl-carrier protein] <=> trans-Tetradec-2-enoyl-[acp] + H2O (R04568, EC 4.2.1.59). Catalysed by 3-hydroxyacyl-[acyl-carrier-protein] dehydratase: AAT17_00995; UDP-3-O-[3-hydroxymyristoyl] N-acetylglucosamine deacetylase / 3-hydroxyacyl-[acyl-carrier-protein] dehydratase: AAT17_00100.
24. trans-Tetradec-2-enoyl-[acp] => Tetradecanoyl-[acp]. Tetradecanoyl-[acp] + NAD+ <=> trans-Tetradec-2-enoyl-[acp] + NADH + H+ (R04966, EC 1.3.1.9). Catalysed by enoyl-[acyl-carrier protein] reductase I: AAT17_11800; enoyl-[acyl-carrier protein] reductase II: AAT17_12055. Alternatively: Tetradecanoyl-[acp] + NADP+ <=> trans-Tetradec-2-enoyl-[acp] + NADPH + H+ (R04967, EC 1.3.1.10, 1.3.1.104). Catalysed by enoyl-[acyl-carrier protein] reductase I: AAT17_11800; enoyl-[acyl-carrier protein] reductase III: AAT17_01000.
25. Tetradecanoyl-[acp] + Malonyl-[acyl-carrier protein] => 3-Oxohexadecanoyl-[acp]. Tetradecanoyl-[acp] + Malonyl-[acyl-carrier protein] <=> 3-Oxohexadecanoyl-[acp] + CO2 + Acyl-carrier protein (R04968, EC 2.3.1.179, 2.3.1.41). Catalysed by 3-oxoacyl-[acyl-carrier-protein] synthase I: AAT17_00985; 3-oxoacyl-[acyl-carrier-protein] synthase II: AAT17_06705.
26. 3-Oxohexadecanoyl-[acp] => (3R)-3-Hydroxypalmitoyl-[acyl-carrier protein]. (3R)-3-Hydroxypalmitoyl-[acyl-carrier protein] + NADP+ <=> 3-Oxohexadecanoyl-[acp] + NADPH + H+ (R04543, EC 1.1.1.100). Catalysed by 3-oxoacyl-[acyl-carrier protein] reductase: AAT17_00130, AAT17_02795, AAT17_09485.
27. (3R)-3-Hydroxypalmitoyl-[acyl-carrier protein] => trans-Hexadec-2-enoyl-[acp]. (3R)-3-Hydroxypalmitoyl-[acyl-carrier protein] <=> trans-Hexadec-2-enoyl-[acp] + H2O (R04544, EC 4.2.1.59). Catalysed by 3-hydroxyacyl-[acyl-carrier-protein] dehydratase: AAT17_00995; UDP-3-O-[3-hydroxymyristoyl] N-acetylglucosamine deacetylase / 3-hydroxyacyl-[acyl-carrier-protein] dehydratase: AAT17_00100.
28. trans-Hexadec-2-enoyl-[acp] => Hexadecanoyl-[acp]. Hexadecanoyl-[acp] + NAD+ <=> trans-Hexadec-2-enoyl-[acp] + NADH + H+ (R04969, EC 1.3.1.9). Catalysed by enoyl-[acyl-carrier protein] reductase I: AAT17_11800; enoyl-[acyl-carrier protein] reductase II: AAT17_12055. Alternatively: Hexadecanoyl-[acp] + NADP+ <=> trans-Hexadec-2-enoyl-[acp] + NADPH + H+ (R04970, EC 1.3.1.10, 1.3.1.104). Catalysed by enoyl-[acyl-carrier protein] reductase I: AAT17_11800; enoyl-[acyl-carrier protein] reductase III: AAT17_01000.

## Fatty acid biosynthesis, initiation (module M00082, complete in this genome)
1. Acetyl-CoA => Malonyl-CoA. ATP + Acetyl-CoA + HCO3- <=> ADP + Orthophosphate + Malonyl-CoA (R00742, EC 6.4.1.2). Catalysed by acetyl-CoA carboxylase, biotin carboxylase subunit: AAT17_06760; acetyl-CoA carboxylase carboxyl transferase subunit alpha: AAT17_12275; acetyl-CoA carboxylase carboxyl transferase subunit beta: AAT17_05310; acetyl-CoA carboxylase biotin carboxyl carrier protein: AAT17_06765.
2. Malonyl-CoA => Malonyl-[acyl-carrier protein]. Malonyl-CoA + Acyl-carrier protein <=> CoA + Malonyl-[acyl-carrier protein] (R01626, EC 2.3.1.39). Catalysed by [acyl-carrier-protein] S-malonyltransferase: AAT17_06400.
3. From the substrate of step 1: Acetyl-CoA => Acetyl-[acyl-carrier protein]. Reaction R01624. No gene is listed for this step.
4. Acetyl-[acyl-carrier protein] + Malonyl-[acyl-carrier protein] => Acetoacetyl-[acp]. Reaction R04355 (AAT17_00985, AAT17_06705), as in step 1 of module M00083.
- Alternative to steps 3-4: Acetyl-CoA + Malonyl-[acyl-carrier protein] => Acetoacetyl-[acp]. Acetyl-CoA + Malonyl-[acyl-carrier protein] <=> Acetoacetyl-[acp] + CoA + CO2 (R10707, EC 2.3.1.180). Catalysed by 3-oxoacyl-[acyl-carrier-protein] synthase III: AAT17_01590, AAT17_06770, AAT17_09710.

## Further reactions
- (S)-3-Hydroxyhexadecanoyl-CoA <=> 3-Oxopalmitoyl-CoA. (S)-3-Hydroxyhexadecanoyl-CoA + NAD+ <=> 3-Oxopalmitoyl-CoA + NADH + H+ (R04737, EC 1.1.1.35). Catalysed by 3-hydroxyacyl-CoA dehydrogenase: AAT17_02550.
- 3-Oxopalmitoyl-CoA <=> Tetradecanoyl-CoA + Acetyl-CoA. Tetradecanoyl-CoA + Acetyl-CoA <=> CoA + 3-Oxopalmitoyl-CoA (R03991, EC 2.3.1.16). Catalysed by acetyl-CoA acyltransferase: AAT17_02555.
- (S)-3-Hydroxytetradecanoyl-CoA <=> 3-Oxotetradecanoyl-CoA. (S)-3-Hydroxytetradecanoyl-CoA + NAD+ <=> 3-Oxotetradecanoyl-CoA + NADH (R04739, EC 1.1.1.35). Catalysed by 3-hydroxyacyl-CoA dehydrogenase: AAT17_02550.
- 3-Oxotetradecanoyl-CoA <=> Lauroyl-CoA + Acetyl-CoA. Lauroyl-CoA + Acetyl-CoA <=> CoA + 3-Oxotetradecanoyl-CoA (R03858, EC 2.3.1.16). Catalysed by acetyl-CoA acyltransferase: AAT17_02555.
- (S)-3-Hydroxydodecanoyl-CoA <=> 3-Oxododecanoyl-CoA. (S)-3-Hydroxydodecanoyl-CoA + NAD+ <=> 3-Oxododecanoyl-CoA + NADH + H+ (R04741, EC 1.1.1.35). Catalysed by 3-hydroxyacyl-CoA dehydrogenase: AAT17_02550.
- 3-Oxododecanoyl-CoA <=> Decanoyl-CoA + Acetyl-CoA. Decanoyl-CoA + Acetyl-CoA <=> CoA + 3-Oxododecanoyl-CoA (R04742, EC 2.3.1.16). Catalysed by acetyl-CoA acyltransferase: AAT17_02555.
- (S)-Hydroxydecanoyl-CoA <=> 3-Oxodecanoyl-CoA. (S)-Hydroxydecanoyl-CoA + NAD+ <=> 3-Oxodecanoyl-CoA + NADH + H+ (R04743, EC 1.1.1.35). Catalysed by 3-hydroxyacyl-CoA dehydrogenase: AAT17_02550.
- 3-Oxodecanoyl-CoA <=> Octanoyl-CoA + Acetyl-CoA. Octanoyl-CoA + Acetyl-CoA <=> CoA + 3-Oxodecanoyl-CoA (R03778, EC 2.3.1.16). Catalysed by acetyl-CoA acyltransferase: AAT17_02555.
- (S)-3-Hydroxyoctanoyl-CoA <=> 3-Oxooctanoyl-CoA. (S)-3-Hydroxyoctanoyl-CoA + NAD+ <=> 3-Oxooctanoyl-CoA + NADH + H+ (R04745, EC 1.1.1.35). Catalysed by 3-hydroxyacyl-CoA dehydrogenase: AAT17_02550.
- 3-Oxooctanoyl-CoA <=> Hexanoyl-CoA + Acetyl-CoA. Hexanoyl-CoA + Acetyl-CoA <=> CoA + 3-Oxooctanoyl-CoA (R04747, EC 2.3.1.16). Catalysed by acetyl-CoA acyltransferase: AAT17_02555.
- (S)-Hydroxyhexanoyl-CoA <=> 3-Oxohexanoyl-CoA. (S)-Hydroxyhexanoyl-CoA + NAD+ <=> 3-Oxohexanoyl-CoA + NADH + H+ (R04748, EC 1.1.1.35). Catalysed by 3-hydroxyacyl-CoA dehydrogenase: AAT17_02550.
- 3-Oxohexanoyl-CoA <=> Butanoyl-CoA + Acetyl-CoA. Acetyl-CoA + Butanoyl-CoA <=> CoA + 3-Oxohexanoyl-CoA (R01177, EC 2.3.1.16, 2.3.1.9). Catalysed by acetyl-CoA C-acetyltransferase: AAT17_12430; acetyl-CoA acyltransferase: AAT17_02555.
- (S)-3-Hydroxybutanoyl-CoA <=> Acetoacetyl-CoA. (S)-3-Hydroxybutanoyl-CoA + NAD+ <=> Acetoacetyl-CoA + NADH + H+ (R01975, EC 1.1.1.35). Catalysed by 3-hydroxyacyl-CoA dehydrogenase: AAT17_02550.
- Acetoacetyl-CoA <=> Acetyl-CoA. 2 Acetyl-CoA <=> CoA + Acetoacetyl-CoA (R00238, EC 2.3.1.16, 2.3.1.9). Catalysed by acetyl-CoA C-acetyltransferase: AAT17_12430; acetyl-CoA acyltransferase: AAT17_02555.
- Hexadecanoic acid => Palmitoyl-CoA. ATP + Hexadecanoic acid + CoA <=> AMP + Palmitoyl-CoA + Diphosphate (R01280, EC 6.2.1.3). Catalysed by long-chain-fatty-acid---CoA ligase: AAT17_01105.
- Hexadecanoyl-[acp] => 3-Oxostearoyl-[acp]. Hexadecanoyl-[acp] + Malonyl-[acyl-carrier protein] <=> 3-Oxostearoyl-[acp] + Acyl-carrier protein + CO2 (R07762, EC 2.3.1.179, 2.3.1.41). Catalysed by 3-oxoacyl-[acyl-carrier-protein] synthase I: AAT17_00985; 3-oxoacyl-[acyl-carrier-protein] synthase II: AAT17_06705.
- 3-Oxostearoyl-[acp] => (3R)-3-Hydroxyoctadecanoyl-[acyl-carrier protein]. 3-Oxostearoyl-[acp] + NADPH + H+ <=> (3R)-3-Hydroxyoctadecanoyl-[acyl-carrier protein] + NADP+ (R07763, EC 1.1.1.100). Catalysed by 3-oxoacyl-[acyl-carrier protein] reductase: AAT17_00130, AAT17_02795, AAT17_09485.
- (3R)-3-Hydroxyoctadecanoyl-[acyl-carrier protein] => (2E)-Octadecenoyl-[acp]. (3R)-3-Hydroxyoctadecanoyl-[acyl-carrier protein] <=> (2E)-Octadecenoyl-[acp] + H2O (R07764, EC 2.3.1.-, 4.2.1.-). Catalysed by 3-hydroxyacyl-[acyl-carrier-protein] dehydratase: AAT17_00995.
- (2E)-Octadecenoyl-[acp] => Octadecanoyl-[acyl-carrier protein]. (2E)-Octadecenoyl-[acp] + NADH + H+ <=> Octadecanoyl-[acyl-carrier protein] + NAD+ (R07765, EC 1.3.1.9). Catalysed by enoyl-[acyl-carrier protein] reductase I: AAT17_11800; enoyl-[acyl-carrier protein] reductase II: AAT17_12055.
- Links Octadecanoyl-[acyl-carrier protein] and Oleoyl-[acyl-carrier protein]. Octadecanoyl-[acyl-carrier protein] + 2 Reduced ferredoxin + Oxygen + 2 H+ <=> Oleoyl-[acyl-carrier protein] + 2 Oxidized ferredoxin + 2 H2O (R03370, EC 1.14.19.2). Catalysed by acyl-[acyl-carrier protein] desaturase: AAT17_08605.

## Modules complete in this genome
- beta-Oxidation, acyl-CoA synthesis (M00086)
- Fatty acid biosynthesis, initiation (M00082)
- Fatty acid biosynthesis, elongation (M00083)
